One subsystem of 4B03 (sirno/niche_expansion_data), a genome-scale metabolic model of an organism or community that the file does not name: 96 reactions and 75 genes.
The model file names no subsystems; reactions are grouped by the subsystem or pathway that their identifiers have in BiGG, VMH, KEGG or MetaCyc, so a group may be only a fragment of its pathway.

1. Adenosine deaminase, EC 3.5.4.4
   Adenosine + H+ + H2O => Inosine + Ammonium  (cytosol)
   Genes: SEED_fig_6666666_336698_peg_3472 or SEED_fig_6666666_336698_peg_3482 or SEED_fig_6666666_336698_peg_696

2. Inosine hydrolase, EC 3.2.2.8
   H2O + Inosine => Hypoxanthine + D-Ribose  (cytosol)
   Genes: SEED_fig_6666666_336698_peg_514

3. Hypoxanthine dehydrogenase, EC 1.17.1.4
   H2O + Hypoxanthine + NAD+ => H+ + NADH + Xanthine  (cytosol)
   Genes: SEED_fig_6666666_336698_peg_1056 or SEED_fig_6666666_336698_peg_221 or SEED_fig_6666666_336698_peg_2905 or SEED_fig_6666666_336698_peg_671 or (SEED_fig_6666666_336698_peg_221 and SEED_fig_6666666_336698_peg_2566) or (SEED_fig_6666666_336698_peg_221 and SEED_fig_6666666_336698_peg_673) or (SEED_fig_6666666_336698_peg_2566 and SEED_fig_6666666_336698_peg_672) or (SEED_fig_6666666_336698_peg_439 and SEED_fig_6666666_336698_peg_440)

4. Xanthine dehydrogenase, EC 1.17.1.4
   H2O + NAD+ + Xanthine => H+ + NADH + Urate  (cytosol)
   Genes: SEED_fig_6666666_336698_peg_1056 or SEED_fig_6666666_336698_peg_221 or SEED_fig_6666666_336698_peg_2905 or SEED_fig_6666666_336698_peg_671 or (SEED_fig_6666666_336698_peg_221 and SEED_fig_6666666_336698_peg_2566) or (SEED_fig_6666666_336698_peg_221 and SEED_fig_6666666_336698_peg_673) or (SEED_fig_6666666_336698_peg_2566 and SEED_fig_6666666_336698_peg_672) or (SEED_fig_6666666_336698_peg_439 and SEED_fig_6666666_336698_peg_440)

5. Purine-nucleoside phosphorylase (Deoxyinosine), EC 2.4.2.4
   Deoxyinosine + Phosphate <=> 2-Deoxy-D-ribose 1-phosphate + Hypoxanthine  (cytosol)

6. Deoxyuridine phosphorylase, EC 2.4.2.4
   Deoxyuridine + Phosphate <=> 2-Deoxy-D-ribose 1-phosphate + Uracil  (cytosol)

7. Thymidine phosphorylase, EC 2.4.2.4
   Phosphate + Thymidine <=> 2-Deoxy-D-ribose 1-phosphate + Thymine  (cytosol)

8. Pyrimidine oxygenase
   H+ + NADH + O2 + Uracil => NAD+ + Ureidoacrylate peracid  (cytosol)
   Genes: SEED_fig_6666666_336698_peg_1116 or (SEED_fig_6666666_336698_peg_1116 and SEED_fig_6666666_336698_peg_1121)

9. Peroxyureidoacrylate hydrolase, EC 3.5.1.110
   H2O + Ureidoacrylate peracid => Carbamate + H+ + Peroxyaminoacrylate  (cytosol)
   Genes: SEED_fig_6666666_336698_peg_1120

10. Carbamate deaminase, EC 4.2.1.104
   Carbamate + 2 H+ => CO2 + Ammonium  (cytosol)
   Genes: none (spontaneous)

11. Peroxyaminoacrylate reductase
   NADH + Peroxyaminoacrylate => 3-Aminoacrylate + H2O + NAD+  (cytosol)
   Genes: SEED_fig_6666666_336698_peg_1119

12. 3-aminoacrylate hydrolase, EC 3.5.1.-
   3-Aminoacrylate + H+ + H2O => Malonate semialdehyde + Ammonium  (cytosol)
   Genes: SEED_fig_6666666_336698_peg_1118

13. Uracil phosphoribosyltransferase, EC 2.4.2.9
   5-Phospho-alpha-D-ribose 1-diphosphate + Uracil => Diphosphate + UMP  (cytosol)
   Genes: SEED_fig_6666666_336698_peg_31

14. 5'-nucleotidase (UMP), EC 3.1.3.5
   H2O + UMP => Phosphate + Uridine  (cytosol)
   Genes: SEED_fig_6666666_336698_peg_1628

15. Uridine kinase (GTP:Uridine), EC 2.7.1.48
   GTP + Uridine => GDP + H+ + UMP  (cytosol)
   Genes: SEED_fig_6666666_336698_peg_1152

16. UMP kinase, EC 2.7.4.4
   ATP + UMP <=> ADP + UDP  (cytosol)
   Genes: SEED_fig_6666666_336698_peg_3806 or SEED_fig_6666666_336698_peg_381

17. Adenylate kinase, EC 2.7.4.3
   AMP + ATP <=> 2 ADP  (cytosol)
   Genes: SEED_fig_6666666_336698_peg_3701

18. Adentylate kinase (GTP), EC 2.7.4.4
   AMP + GTP <=> ADP + GDP  (cytosol)
   Genes: SEED_fig_6666666_336698_peg_3701

19. Adenylate cyclase, EC 4.6.1.1
   ATP => CAMP + Diphosphate  (cytosol)
   Genes: SEED_fig_6666666_336698_peg_227 or SEED_fig_6666666_336698_peg_3029 or SEED_fig_6666666_336698_peg_664

20. 3',5'-cyclic-nucleotide phosphodiesterase, EC 3.1.4.53
   CAMP + H2O => AMP + H+  (cytosol)
   Genes: SEED_fig_6666666_336698_peg_2457 or SEED_fig_6666666_336698_peg_27 or SEED_fig_6666666_336698_peg_524

21. Adenosine kinase, EC 2.7.1.74
   Adenosine + ATP => ADP + AMP + H+  (cytosol)
   Genes: SEED_fig_6666666_336698_peg_3701

22. Adenine phosphoribosyltransferase, EC 2.4.2.8
   Adenine + 5-Phospho-alpha-D-ribose 1-diphosphate => AMP + Diphosphate  (cytosol)
   Genes: SEED_fig_6666666_336698_peg_3695

23. Ap4A synthetase, EC 2.7.7
   2 ATP + H+ => P1,P4-Bis(5'-adenosyl) tetraphosphate + Diphosphate  (cytosol)
   Genes: SEED_fig_6666666_336698_peg_2305

24. Ap4A hydrolase, EC 3.6.1.41
   P1,P4-Bis(5'-adenosyl) tetraphosphate + H2O => 2 ADP + 2 H+  (cytosol)
   Genes: SEED_fig_6666666_336698_peg_3191

25. ATP amine hydrolysis (spontaneous), EC 3.5.4.18
   ATP + H+ + H2O => ITP + Ammonium  (cytosol)
   Genes: none (spontaneous)

26. Adentylate kinase (ITP)
   AMP + ITP <=> ADP + IDP  (cytosol)
   Genes: SEED_fig_6666666_336698_peg_3701

27. Nucleoside-triphosphatase (ITP), EC 3.6.1.5
   H2O + ITP => H+ + IDP + Phosphate  (cytosol)
   Genes: SEED_fig_6666666_336698_peg_301 or SEED_fig_6666666_336698_peg_881

28. Nucleoside triphosphate pyrophosphorylase (itp), EC 3.6.1.8
   H2O + ITP => H+ + IMP + Diphosphate  (cytosol)
   Genes: SEED_fig_6666666_336698_peg_2519

29. Cytidine deaminase, EC 3.5.4.5
   Cytidine + H+ + H2O => Ammonium + Uridine  (cytosol)
   Genes: SEED_fig_6666666_336698_peg_2178

30. Cytidine kinase (GTP), EC 2.7.1.48
   Cytidine + GTP => CMP + GDP + H+  (cytosol)
   Genes: SEED_fig_6666666_336698_peg_1152

31. Cytidylate kinase (CMP), EC 2.7.4.25
   ATP + CMP <=> ADP + CDP  (cytosol)
   Genes: SEED_fig_6666666_336698_peg_381

32. Nucleoside-diphosphate kinase (ATP:CDP), EC 2.7.4.6
   ATP + CDP <=> ADP + CTP  (cytosol)
   Genes: SEED_fig_6666666_336698_peg_3701 or SEED_fig_6666666_336698_peg_764

33. Nucleoside-triphosphatase (CTP), EC 3.6.1.5
   CTP + H2O => CDP + H+ + Phosphate  (cytosol)
   Genes: SEED_fig_6666666_336698_peg_301

34. Ribonucleoside-diphosphate reductase (CDP), EC 1.17.4.1
   CDP + Reduced thioredoxin => DCDP + H2O + Oxidized thioredoxin  (cytosol)
   Genes: SEED_fig_6666666_336698_peg_283 or (SEED_fig_6666666_336698_peg_3916 and SEED_fig_6666666_336698_peg_3917) or (SEED_fig_6666666_336698_peg_270 and SEED_fig_6666666_336698_peg_3916 and SEED_fig_6666666_336698_peg_3917) or (SEED_fig_6666666_336698_peg_283 and SEED_fig_6666666_336698_peg_3916 and SEED_fig_6666666_336698_peg_3917)

35. Cytidylate kinase (dCMP), EC 2.7.4.25
   ATP + DCMP <=> ADP + DCDP  (cytosol)
   Genes: SEED_fig_6666666_336698_peg_381

36. Nucleoside-diphosphate kinase (ATP:dCDP), EC 2.7.4.6
   ATP + DCDP <=> ADP + DCTP  (cytosol)
   Genes: SEED_fig_6666666_336698_peg_3701 or SEED_fig_6666666_336698_peg_764

37. DCTP deaminase, EC 3.5.4.13
   DCTP + H+ + H2O => DUTP + Ammonium  (cytosol)
   Genes: SEED_fig_6666666_336698_peg_2755

38. Nucleoside-diphosphate kinase (ATP:dUDP), EC 2.7.4.6
   ATP + DUDP <=> ADP + DUTP  (cytosol)
   Genes: SEED_fig_6666666_336698_peg_3701 or SEED_fig_6666666_336698_peg_764

39. Nucleoside triphosphate pyrophosphorylase (dctp), EC 3.6.1.65
   DCTP + H2O => DCMP + H+ + Diphosphate  (cytosol)
   Genes: SEED_fig_6666666_336698_peg_3174

40. 5'-nucleotidase (dCMP), EC 3.1.3.89
   DCMP + H2O => Deoxycytidine + Phosphate  (cytosol)
   Genes: SEED_fig_6666666_336698_peg_432

41. Deoxycytidine deaminase, EC 3.5.4.5
   Deoxycytidine + H+ + H2O => Deoxyuridine + Ammonium  (cytosol)
   Genes: SEED_fig_6666666_336698_peg_2178

42. Deoxyuridine kinase (ATP:Deoxyuridine), EC 2.7.1.21
   ATP + Deoxyuridine => ADP + DUMP + H+  (cytosol)
   Genes: SEED_fig_6666666_336698_peg_28

43. 5'-nucleotidase (dUMP), EC 3.1.3.89
   DUMP + H2O => Deoxyuridine + Phosphate  (cytosol)
   Genes: SEED_fig_6666666_336698_peg_1628 or SEED_fig_6666666_336698_peg_432

44. Thymidylate synthase, EC 2.1.1.45
   DUMP + 5,10-Methylenetetrahydrofolate => 7,8-Dihydrofolate + DTMP  (cytosol)
   Genes: SEED_fig_6666666_336698_peg_1479 or SEED_fig_6666666_336698_peg_2772

45. DTMP kinase, EC 2.7.4.9
   ATP + DTMP <=> ADP + DTDP  (cytosol)
   Genes: SEED_fig_6666666_336698_peg_419

46. Nucleoside-diphosphate kinase (ATP:dTDP), EC 2.7.4.6
   ATP + DTDP <=> ADP + DTTP  (cytosol)
   Genes: SEED_fig_6666666_336698_peg_3701 or SEED_fig_6666666_336698_peg_764

47. Nucleoside triphosphate pyrophosphorylase (dttp), EC 3.6.1.19
   DTTP + H2O => DTMP + H+ + Diphosphate  (cytosol)
   Genes: SEED_fig_6666666_336698_peg_3174

48. 5'-nucleotidase (dTMP), EC 3.1.3.89
   DTMP + H2O => Phosphate + Thymidine  (cytosol)
   Genes: SEED_fig_6666666_336698_peg_1628 or SEED_fig_6666666_336698_peg_432

49. Thymidine kinase (ATP:thymidine), EC 2.7.1.21
   ATP + Thymidine => ADP + DTMP + H+  (cytosol)
   Genes: SEED_fig_6666666_336698_peg_28

50. Uridylate kinase (dUMP), EC 2.7.4.9
   ATP + DUMP <=> ADP + DUDP  (cytosol)
   Genes: SEED_fig_6666666_336698_peg_3806

51. Ribonucleoside-diphosphate reductase (CDP) (glutaredoxin)
   CDP + Glutaredoxin (reduced) => DCDP + Glutaredoxin (oxidized) + H2O  (cytosol)
   Genes: SEED_fig_6666666_336698_peg_2323 or SEED_fig_6666666_336698_peg_310

52. Nucleoside triphosphate pyrophosphorylase (ctp), EC 3.6.1.8
   CTP + H2O => CMP + H+ + Diphosphate  (cytosol)
   Genes: SEED_fig_6666666_336698_peg_3174

53. Ribonucleoside-triphosphate reductase (CTP) (flavodoxin)
   CTP + Flavodoxin (reduced) - obsolete => DCTP + H2O + Flavodoxin (oxidized) - obsolete  (cytosol)
   Genes: SEED_fig_6666666_336698_peg_3316 or SEED_fig_6666666_336698_peg_563

54. Ribonucleoside-triphosphate reductase (CTP) (flavodoxin)
   CTP + 2 Flavodoxin reduced + 2 H+ => DCTP + 2 Flavodoxin semi oxidized + H2O  (cytosol)
   Genes: SEED_fig_6666666_336698_peg_3316 or SEED_fig_6666666_336698_peg_563

55. Diguanylate cyclase
   2 GTP => 2 Diphosphate + Cyclic diguanosine monophosphate  (cytosol)
   Genes: SEED_fig_6666666_336698_peg_1277 or SEED_fig_6666666_336698_peg_1365 or SEED_fig_6666666_336698_peg_1379 or SEED_fig_6666666_336698_peg_1477 or SEED_fig_6666666_336698_peg_1657 or SEED_fig_6666666_336698_peg_2049 or SEED_fig_6666666_336698_peg_2969 or SEED_fig_6666666_336698_peg_2970 or SEED_fig_6666666_336698_peg_3439 or SEED_fig_6666666_336698_peg_3476 or SEED_fig_6666666_336698_peg_3829 or SEED_fig_6666666_336698_peg_3841 or SEED_fig_6666666_336698_peg_3912 or SEED_fig_6666666_336698_peg_662

56. GTP amine hydrolysis (spontaneous)
   GTP + H+ + H2O => Ammonium + XTP  (cytosol)
   Genes: none (spontaneous)

57. Nucleoside triphosphate pyrophosphorylase (xtp), EC 3.6.1.66
   H2O + XTP => H+ + Diphosphate + Xanthosine 5'-phosphate  (cytosol)
   Genes: SEED_fig_6666666_336698_peg_2519

58. Guanylate cyclase, EC 4.6.1.2
   GTP => 3',5'-Cyclic GMP + Diphosphate  (cytosol)
   Genes: SEED_fig_6666666_336698_peg_227 or SEED_fig_6666666_336698_peg_3029

59. 3',5'-cyclic-nucleotide phosphodiesterase, EC 3.1.4.35
   3',5'-Cyclic GMP + H2O => GMP + H+  (cytosol)
   Genes: SEED_fig_6666666_336698_peg_2457

60. Guanylate kinase (GMP:ATP), EC 2.7.4.8
   ATP + GMP <=> ADP + GDP  (cytosol)
   Genes: SEED_fig_6666666_336698_peg_1678 or SEED_fig_6666666_336698_peg_3168

61. Guanine deaminase, EC 3.5.4.3
   Guanine + H+ + H2O => Ammonium + Xanthine  (cytosol)
   Genes: SEED_fig_6666666_336698_peg_444

62. Linear diguanylate phosphodiesterase
   H2O + 5-Phosphoguanylyl(3->5)guanosine => 2 GMP + H+  (cytosol)

63. Nucleoside-diphosphate kinase (ATP:GDP), EC 2.7.4.6
   ATP + GDP <=> ADP + GTP  (cytosol)
   Genes: SEED_fig_6666666_336698_peg_3701 or SEED_fig_6666666_336698_peg_764

64. Nucleoside-diphosphate kinase (ATP:UDP), EC 2.7.4.6
   ATP + UDP <=> ADP + UTP  (cytosol)
   Genes: SEED_fig_6666666_336698_peg_3701 or SEED_fig_6666666_336698_peg_764

65. Nucleoside triphosphate pyrophosphorylase (utp), EC 3.6.1.8
   H2O + UTP => H+ + Diphosphate + UMP  (cytosol)
   Genes: SEED_fig_6666666_336698_peg_3174

66. Ribonucleoside-triphosphate reductase (UTP) (flavodoxin)
   UTP + Flavodoxin (reduced) - obsolete => DUTP + H2O + Flavodoxin (oxidized) - obsolete  (cytosol)
   Genes: SEED_fig_6666666_336698_peg_3316 or SEED_fig_6666666_336698_peg_563

67. Ribonucleoside-triphosphate reductase (UTP) (flavodoxin)
   2 Flavodoxin reduced + 2 H+ + UTP => DUTP + 2 Flavodoxin semi oxidized + H2O  (cytosol)
   Genes: SEED_fig_6666666_336698_peg_3316 or SEED_fig_6666666_336698_peg_563

68. Nicotinate-nucleotide adenylyltransferase, EC 2.7.7.18
   ATP + H+ + Nicotinate D-ribonucleotide <=> Deamino-NAD+ + Diphosphate  (cytosol)
   Genes: SEED_fig_6666666_336698_peg_2492

69. Nucleoside-triphosphatase (GTP), EC 3.6.5.6
   GTP + H2O => GDP + H+ + Phosphate  (cytosol)
   Genes: SEED_fig_6666666_336698_peg_301

70. Nucleoside triphosphate pyrophosphorylase (gtp), EC 3.6.1.8
   GTP + H2O => GMP + H+ + Diphosphate  (cytosol)
   Genes: SEED_fig_6666666_336698_peg_2976 or SEED_fig_6666666_336698_peg_3174

71. Nucleoside triphosphate pyrophosphorylase (atp), EC 3.6.1.8
   ATP + H2O => AMP + H+ + Diphosphate  (cytosol)
   Genes: SEED_fig_6666666_336698_peg_3174

72. Nucleoside triphosphate tripolyhydrolase
   GTP + H2O => Guanosine + Inorganic triphosphate  (cytosol)

73. Ribonucleoside-diphosphate reductase (ADP), EC 1.17.4.1
   ADP + Reduced thioredoxin => DADP + H2O + Oxidized thioredoxin  (cytosol)
   Genes: SEED_fig_6666666_336698_peg_283 or (SEED_fig_6666666_336698_peg_3916 and SEED_fig_6666666_336698_peg_3917) or (SEED_fig_6666666_336698_peg_270 and SEED_fig_6666666_336698_peg_3916 and SEED_fig_6666666_336698_peg_3917) or (SEED_fig_6666666_336698_peg_283 and SEED_fig_6666666_336698_peg_3916 and SEED_fig_6666666_336698_peg_3917)

74. Deoxyadenylate kinase, EC 2.7.4.3
   ATP + DAMP <=> ADP + DADP  (cytosol)
   Genes: SEED_fig_6666666_336698_peg_2515 or SEED_fig_6666666_336698_peg_3701

75. Nucleoside-diphosphate kinase (ATP:dADP), EC 2.7.4.6
   ATP + DADP <=> ADP + DATP  (cytosol)
   Genes: SEED_fig_6666666_336698_peg_3701 or SEED_fig_6666666_336698_peg_764

76. DATP amine hydrolysis (spontaneous)
   DATP + H+ + H2O => DITP + Ammonium  (cytosol)
   Genes: none (spontaneous)

77. Nucleoside triphosphate pyrophosphorylase (ditp), EC 3.6.1.66
   DITP + H2O => DIMP + H+ + Diphosphate  (cytosol)
   Genes: SEED_fig_6666666_336698_peg_2519

78. 5'-nucleotidase (dIMP)
   DIMP + H2O => Deoxyinosine + Phosphate  (cytosol)
   Genes: SEED_fig_6666666_336698_peg_432

79. Nucleoside triphosphate pyrophosphorylase (datp), EC 3.6.1.19
   DATP + H2O => DAMP + H+ + Diphosphate  (cytosol)
   Genes: SEED_fig_6666666_336698_peg_1321 or SEED_fig_6666666_336698_peg_3174

80. 5'-nucleotidase (dAMP), EC 3.1.3.89
   DAMP + H2O => Deoxyadenosine + Phosphate  (cytosol)
   Genes: SEED_fig_6666666_336698_peg_432

81. Deoxyadenosine deaminase, EC 3.5.4.4
   Deoxyadenosine + H+ + H2O => Deoxyinosine + Ammonium  (cytosol)
   Genes: SEED_fig_6666666_336698_peg_3472 or SEED_fig_6666666_336698_peg_3482 or SEED_fig_6666666_336698_peg_696

82. Ribonucleoside-diphosphate reductase (ADP) (glutaredoxin)
   ADP + Glutaredoxin (reduced) => DADP + Glutaredoxin (oxidized) + H2O  (cytosol)
   Genes: SEED_fig_6666666_336698_peg_2323 or SEED_fig_6666666_336698_peg_310

83. Ribonucleoside-diphosphate reductase (GDP), EC 1.17.4.1
   GDP + Reduced thioredoxin => DGDP + H2O + Oxidized thioredoxin  (cytosol)
   Genes: SEED_fig_6666666_336698_peg_283 or (SEED_fig_6666666_336698_peg_3916 and SEED_fig_6666666_336698_peg_3917) or (SEED_fig_6666666_336698_peg_270 and SEED_fig_6666666_336698_peg_3916 and SEED_fig_6666666_336698_peg_3917) or (SEED_fig_6666666_336698_peg_283 and SEED_fig_6666666_336698_peg_3916 and SEED_fig_6666666_336698_peg_3917)

84. Deoxyguanylate kinase (dGMP:ATP), EC 2.7.4.8
   ATP + DGMP <=> ADP + DGDP  (cytosol)
   Genes: SEED_fig_6666666_336698_peg_1678 or SEED_fig_6666666_336698_peg_3168

85. Nucleoside-diphosphate kinase (ATP:dGDP), EC 2.7.4.6
   ATP + DGDP <=> ADP + DGTP  (cytosol)
   Genes: SEED_fig_6666666_336698_peg_3701 or SEED_fig_6666666_336698_peg_764

86. Nucleoside triphosphate pyrophosphorylase (dgtp), EC 3.6.1.19
   DGTP + H2O => DGMP + H+ + Diphosphate  (cytosol)
   Genes: SEED_fig_6666666_336698_peg_2976 or SEED_fig_6666666_336698_peg_3174

87. 5'-nucleotidase (dGMP), EC 3.1.3.89
   DGMP + H2O => Deoxyguanosine + Phosphate  (cytosol)
   Genes: SEED_fig_6666666_336698_peg_432

88. Nucleoside triphosphate tripolyhydrolase, EC 3.1.5.1
   DGTP + H2O => Deoxyguanosine + Inorganic triphosphate  (cytosol)
   Genes: SEED_fig_6666666_336698_peg_433

89. Ribonucleoside-diphosphate reductase (GDP) (glutaredoxin)
   GDP + Glutaredoxin (reduced) => DGDP + Glutaredoxin (oxidized) + H2O  (cytosol)
   Genes: SEED_fig_6666666_336698_peg_2323 or SEED_fig_6666666_336698_peg_310

90. Ribonucleoside-diphosphate reductase (UDP), EC 1.17.4.1
   Reduced thioredoxin + UDP => DUDP + H2O + Oxidized thioredoxin  (cytosol)
   Genes: SEED_fig_6666666_336698_peg_283 or (SEED_fig_6666666_336698_peg_3916 and SEED_fig_6666666_336698_peg_3917) or (SEED_fig_6666666_336698_peg_270 and SEED_fig_6666666_336698_peg_3916 and SEED_fig_6666666_336698_peg_3917) or (SEED_fig_6666666_336698_peg_283 and SEED_fig_6666666_336698_peg_3916 and SEED_fig_6666666_336698_peg_3917)

91. Ribonucleoside-diphosphate reductase (UDP) (glutaredoxin)
   Glutaredoxin (reduced) + UDP => DUDP + Glutaredoxin (oxidized) + H2O  (cytosol)
   Genes: SEED_fig_6666666_336698_peg_2323 or SEED_fig_6666666_336698_peg_310

92. Ribonucleoside-triphosphate reductase (ATP) (flavodoxin)
   ATP + Flavodoxin (reduced) - obsolete => DATP + H2O + Flavodoxin (oxidized) - obsolete  (cytosol)
   Genes: SEED_fig_6666666_336698_peg_3316 or SEED_fig_6666666_336698_peg_563

93. Ribonucleoside-triphosphate reductase (ATP) (flavodoxin)
   ATP + 2 Flavodoxin reduced + 2 H+ => DATP + 2 Flavodoxin semi oxidized + H2O  (cytosol)
   Genes: SEED_fig_6666666_336698_peg_3316 or SEED_fig_6666666_336698_peg_563

94. Ribonucleoside-triphosphate reductase (GTP) (flavodoxin)
   GTP + Flavodoxin (reduced) - obsolete => DGTP + H2O + Flavodoxin (oxidized) - obsolete  (cytosol)
   Genes: SEED_fig_6666666_336698_peg_3316 or SEED_fig_6666666_336698_peg_563

95. Ribonucleoside-triphosphate reductase (GTP) (flavodoxin)
   2 Flavodoxin reduced + GTP + 2 H+ => DGTP + 2 Flavodoxin semi oxidized + H2O  (cytosol)
   Genes: SEED_fig_6666666_336698_peg_3316 or SEED_fig_6666666_336698_peg_563

96. Xanthosine hydrolase, EC 3.2.2.1
   H2O + Xanthosine => D-Ribose + Xanthine  (cytosol)
   Genes: SEED_fig_6666666_336698_peg_514

Subsystem: Nucleotide Salvage Pathway